One carbon pool by folate in Pseudomonas aeruginosa PAO1
Subsystem of Pseudomonas aeruginosa PAO1 (ModelSEED/ProjectNotebooks), a genome-scale metabolic model of Pseudomonas aeruginosa PAO1. It holds 7 reactions and 5 genes.
The model file names no subsystems; reactions are grouped by the subsystem or pathway that their identifiers have in BiGG, VMH, KEGG or MetaCyc, so a group may be only a fragment of its pathway.

1. 5-methyltetrahydrofolate:NADP+ oxidoreductase, EC 1.5.1.20
   NADP + 5-Methyltetrahydrofolate <-> H+ + NADPH + 5-10-Methylenetetrahydrofolate  (cytosol)
   Genes: peg_431

2. 5,10-methylenetetrahydrofolate:NADP+ oxidoreductase, EC 1.5.1.5
   NADP + 5-10-Methylenetetrahydrofolate <-> 5-10-Methenyltetrahydrofolate + NADPH  (cytosol)
   Genes: peg_1797

3. 5,10-Methenyltetrahydrofolate 5-hydrolase(decyclizing), EC 3.5.4.9
   5-10-Methenyltetrahydrofolate + H2O <-> H+ + 10-Formyltetrahydrofolate  (cytosol)
   Genes: peg_1797

4. 5-methyltetrahydrofolate:NAD+ oxidoreductase, EC 1.5.1.20
   NAD + 5-Methyltetrahydrofolate <-> NADH + H+ + 5-10-Methylenetetrahydrofolate  (cytosol)
   Genes: peg_431

5. 5-Formyltetrahydrofolate cyclo-ligase (ADP-forming), EC 6.3.3.2
   ATP + 5-Formyltetrahydrofolate -> 5-10-Methenyltetrahydrofolate + ADP + Phosphate  (cytosol)
   Genes: peg_5225

6. 5,6,7,8-Tetrahydrofolate:NADP+ oxidoreductase, EC 1.5.1.3
   NADP + Tetrahydrofolate <-> H+ + Dihydrofolate + NADPH  (cytosol)
   Genes: peg_351 or peg_3437

7. Dihydrofolate:NADP+ oxidoreductase, EC 1.5.1.3
   NADP + Dihydrofolate <-> Folate + H+ + NADPH  (cytosol)
   Genes: peg_351 or peg_3437

Genes: peg_431, peg_1797, peg_5225, peg_351, peg_3437